One subsystem of Path2Models BMID000000141632, a genome-scale metabolic model of Vibrio fischeri (strain ATCC 700601 / ES114): 2 reactions and 3 genes.
The model assigns no subsystems; reactions are grouped by the KEGG pathway of their KEGG reaction, so a group may be only a fragment of its pathway. Arrows are two-way because the pipeline did not curate directions.

1. Phosphatidylcholine 2-acylhydrolase, EC 3.1.1.4
   arachidonate + 1-acylglycerophosphocholine ⇌ a 1,2-diacyl-sn-glycero-3-phosphocholine + H2O  (intracellular)
   Genes: VF_RS08015

2. (5-Glutamyl)-peptide:amino-acid 5-glutamyltransferase, EC 2.3.2.2
   H(+) + an L-amino acid + leukotriene C4 ⇌ 5-L-glutamyl amino acid + leukotriene D4  (intracellular)
   Genes: ggt or MetaCyc_GIWP_2828_MONOMER

Subsystem: Arachidonic acid metabolism